One subsystem of Enterococcus faecalis (RamanLab/Metabolic-Modelling-of-the-ISS-Microbiome), a genome-scale metabolic model of Enterococcus faecalis: 4 reactions and 5 genes.
The model file names no subsystems; reactions are grouped by the subsystem or pathway that their identifiers have in BiGG, VMH, KEGG or MetaCyc, so a group may be only a fragment of its pathway.

reaction | equation | compartment | EC | gene rule | PMID
rxn45425_c0 | S-Adenosyl-L-methionine + GTP + A(H2) ⇌ L-Methionine + H+ + 5'-Deoxyadenosine + an oxidized electron carrier + (8S)-3',8-cyclo-7,8-dihydroguanosine 5'-triphosphate | cytosol | 4.1.99.22 | EA81_RS05340 | -
rxn45996_c0 | H2O + (8S)-3',8-cyclo-7,8-dihydroguanosine 5'-triphosphate ⇌ PPi + 8-amino-2,12,12-trihydroxy-4,4a,5a,6,9,10,11,11a,12,12a-decahydro-[1,3,2]dioxaphosphinino[4',5':5,6]pyrano[3,2-g]pteridine 2-oxide | cytosol | 4.6.1.17 | EA81_RS05335 | -
ATP:molybdopterin adenylyltransferase | ATP + Molybdopterin ⇌ PPi + 5'-O-{[({[(5aR,8R,9aR)-2-amino-4-oxo-6-sulfanyl-7-sulfido-3,5,5a,8,9a,10-hexahydro-4H-pyrano[3,2-g]pteridin-8-yl]methoxy}phosphinato)oxy]phosphinato}adenosine | cytosol | 2.7.7.75 | EA81_RS05350 | -
adenylyl-molybdopterin:molybdate molybdate transferase (AMP-forming) | H+ + Molybdate + 5'-O-{[({[(5aR,8R,9aR)-2-amino-4-oxo-6-sulfanyl-7-sulfido-3,5,5a,8,9a,10-hexahydro-4H-pyrano[3,2-g]pteridin-8-yl]methoxy}phosphinato)oxy]phosphinato}adenosine → H2O + AMP + Mo-molybdopterin | cytosol | 2.10.1.1 | EA81_RS05325 and EA81_RS05355 | -

Subsystem: molybdenum cofactor biosynthesis